Biotin metabolism in Fusicatenibacter saccharivorans
Subsystem of 1150298.0 (lanl/friendlyNets), a genome-scale metabolic model of Fusicatenibacter saccharivorans. It holds 6 reactions and 1 gene.
The model file names no subsystems; reactions are grouped by the subsystem or pathway that their identifiers have in BiGG, VMH, KEGG or MetaCyc, so a group may be only a fragment of its pathway.

1. Biotin:CoA ligase (AMP-forming), EC 6.2.1.11, 6.3.4.10, 6.3.4.11
   BIOT + ATP -> PPi + Biotinyl-5-AMP  (cytosol)
   Genes: PGS38_RS03830

2. Biotinyl-5'-AMP:apo-[carboxylase] ligase (AMP-forming), EC 6.3.4.10, 6.3.4.11, 6.3.4.15
   Biotinyl-5-AMP + Apo-[carboxylase] <-> AMP + H+ + Holo-[carboxylase]  (cytosol)
   Genes: PGS38_RS03830

3. pimelyl-[acyl-carrier protein] methyl ester hydrolase, EC 3.1.1.85
   O-[S-(6-methoxycarbonylhexanoyl)pantetheine-4'-phosphoryl]-L-serine(1-) residue + H2O -> 7-Hydroxy-7-oxoheptanoyl-[acyl-carrier protein] + Methanol  (cytosol)

4. RXN-11484, EC 2.3.1.47
   L-Alanine + H+ + 7-Hydroxy-7-oxoheptanoyl-[acyl-carrier protein] -> CO2 + 8-Amino-7-oxononanoate + ACP  (cytosol)

5. S-Adenosyl-L-methionine:8-amino-7-oxononanoate aminotransferase, EC 2.6.1.62
   8-Amino-7-oxononanoate + S-Adenosyl-L-methionine -> 7-8-Diaminononanoate + S-Adenosyl-4-methylthio-2-oxobutanoate  (cytosol)

6. 7,8-Diaminononanoate:carbon-dioxide cyclo-ligase, EC 6.3.3.3
   ATP + CO2 + 7-8-Diaminononanoate -> Dethiobiotin + ADP + Phosphate + 3 H+  (cytosol)